Lysine metabolism in an organism or community that the file does not name
Subsystem of lane122s000600_bin.2.o (franciscozorrilla/soil_auxo), a genome-scale metabolic model of an organism or community that the file does not name. It holds 5 reactions and 2 genes.
The model file names no subsystems; reactions are grouped by the subsystem or pathway that their identifiers have in BiGG, VMH, KEGG or MetaCyc, so a group may be only a fragment of its pathway.

- L-Lysine + O2 => 5-Aminopentanamide + CO2 + H2O + H+ in the cytosol. Lysine oxygenase (EC 1.13.12.2), no gene assigned.
- 5-Aminopentanamide + H2O + H+ => 5-Aminopentanoate + Ammonium in the cytosol. 5 aminopentanamide amidohydrolase, no gene assigned.
- 5-Aminopentanoate + 2-Oxoglutarate <=> L-Glutamate + 5-Oxopentanoate in the cytosol. 5-aminopentanoate:2-oxoglutarate aminotransferase (EC 2.6.1.48), no gene assigned.
- H2O + NAD+ + 5-Oxopentanoate <=> Glutarate + 2 H+ + NADH in the cytosol. Glutarate-semialdehyde:NAD+ oxidoreductase (EC 1.2.1.20), encoded by k141_13103_flag_1_multi_1_0000_len_1557_1.
- ATP + CoA + Glutarate => ADP + Glutaryl-CoA mitochondria + Phosphate in the cytosol. Glutaryl-CoA synthetase (EC 6.2.1.6), encoded by k141_405348_flag_1_multi_3_0000_len_4248_1.

Genes: k141_405348_flag_1_multi_3_0000_len_4248_1, k141_13103_flag_1_multi_1_0000_len_1557_1